One subsystem of Ponti (uditakankananonononono/mega27-02-virtual-cell), a genome-scale metabolic model of an organism or community that the file does not name: 90 reactions and 6 genes.
The model file names no subsystems; reactions are grouped by the subsystem or pathway that their identifiers have in BiGG, VMH, KEGG or MetaCyc, so a group may be only a fragment of its pathway.

1. 4-hydroxy-benzyl alcohol transport via diffusion (extracellular to periplasm)
   4-Hydroxy-benzyl alcohol [extracellular space] <-> 4-Hydroxy-benzyl alcohol [periplasm]
   Genes: CA264_14415 or CA264_16840

2. Acetate transport via diffusion (extracellular to periplasm)
   Acetate [extracellular space] <-> Acetate [periplasm]
   Genes: CA264_14415 or CA264_16840

3. Butanesulfonate transport via diffusion (extracellular to periplasm)
   Butanesulfonate [extracellular space] <-> Butanesulfonate [periplasm]
   Genes: CA264_14415 or CA264_16840

4. Butyrate transport via diffusion (extracellular to periplasm)
   Butyrate (n-C4:0) [extracellular space] <-> Butyrate (n-C4:0) [periplasm]
   Genes: CA264_14415 or CA264_16840

5. Calcium (Ca+2) transport via diffusion (extracellular to periplasm), EC 3.6.3.8
   Calcium [extracellular space] <-> Calcium [periplasm]
   Genes: CA264_14415 or CA264_16840

6. Cadmium (Cd+2) transport via diffusion (extracellular to periplasm)
   Cadmium [extracellular space] <-> Cadmium [periplasm]
   Genes: CA264_14415 or CA264_16840

7. Chloride (Cl-1) transport via diffusion (extracellular to periplasm)
   Chloride [extracellular space] <-> Chloride [periplasm]
   Genes: CA264_14415 or CA264_16840

8. CO2 transport via diffusion (extracellular to periplasm)
   CO2 [extracellular space] <-> CO2 [periplasm]
   Genes: CA264_14415 or CA264_16840 (can also be spontaneous)

9. Cobalt (Co+2) transport via diffusion (extracellular to periplasm)
   Co2+ [extracellular space] <-> Co2+ [periplasm]
   Genes: CA264_14415 or CA264_16840

10. Copper (Cu+2) transport via diffusion (extracellular to periplasm)
   Copper [extracellular space] <-> Copper [periplasm]
   Genes: CA264_14415 or CA264_16840

11. Copper (Cu+1) transport via diffusion (extracellular to periplasm)
   Cu+ [extracellular space] <-> Cu+ [periplasm]
   Genes: CA264_14415 or CA264_16840

12. Decanoate transport via diffusion (extracellular to periplasm)
   Decanoate (n-C10:0) [extracellular space] <-> Decanoate (n-C10:0) [periplasm]
   Genes: CA264_16545

13. Ethanesulfonate transport via diffusion (extracellular to periplasm)
   Ethanesulfonate [extracellular space] <-> Ethanesulfonate [periplasm]
   Genes: CA264_14415 or CA264_16840

14. Ethanol transport via diffusion (extracellular to periplasm)
   Ethanol [extracellular space] <-> Ethanol [periplasm]
   Genes: CA264_14415 or CA264_16840

15. Iron (II) transport via diffusion (extracellular to periplasm)
   Fe2+ [extracellular space] <-> Fe2+ [periplasm]
   Genes: CA264_07495 or CA264_14415 or CA264_16840

16. Iron (III) transport via diffusion (extracellular to periplasm)
   Iron (Fe3+) [extracellular space] <-> Iron (Fe3+) [periplasm]
   Genes: CA264_14415 or CA264_16840

17. Formate transport via diffusion (extracellular to periplasm)
   Formate [extracellular space] <-> Formate [periplasm]
   Genes: CA264_14415 or CA264_16840

18. D-galacturonate transport via diffusion (extracellular to periplasm)
   D-Galacturonate [extracellular space] <-> D-Galacturonate [periplasm]
   Genes: CA264_14415 or CA264_16840

19. D-glucuronat transport via diffusion (extracellular to periplasm)
   D-Glucuronate [extracellular space] <-> D-Glucuronate [periplasm]
   Genes: CA264_14415 or CA264_16840

20. Glycerol transport via diffusion (extracellular to periplasm)
   Glycerol [extracellular space] <-> Glycerol [periplasm]
   Genes: CA264_14415 or CA264_16840

21. Hydrogen peroxide transport via diffusion (external)
   Hydrogen peroxide [extracellular space] <-> Hydrogen peroxide [periplasm]
   Genes: none (spontaneous)

22. H2O transport via diffusion (extracellular to periplasm)
   H2O [extracellular space] <-> H2O [periplasm]
   Genes: CA264_14415 or CA264_16840 or CA264_17690 (can also be spontaneous)

23. Hydrogen transport via diffusion (extracellular to periplasm)
   Hydrogen [extracellular space] <-> Hydrogen [periplasm]
   Genes: CA264_14415 or CA264_16840

24. Hexanoate transport via diffusion (extracellular to periplasm)
   Hexanoate (n-C6:0) [extracellular space] <-> Hexanoate (n-C6:0) [periplasm]
   Genes: CA264_16545

25. Hypoxanthine transport via diffusion (extracellular to periplasm)
   Hypoxanthine [extracellular space] <-> Hypoxanthine [periplasm]
   Genes: CA264_14415 or CA264_16840

26. Proton transport via diffusion (extracellular to periplasm)
   H+ [extracellular space] <-> H+ [periplasm]
   Genes: CA264_14415 or CA264_16840

27. L-isoleucine transport via diffusion (extracellular to periplasm)
   L-Isoleucine [extracellular space] <-> L-Isoleucine [periplasm]
   Genes: CA264_14415 or CA264_16840

28. Isethionate transport via diffusion (extracellular to periplasm)
   Isethionic acid [extracellular space] <-> Isethionic acid [periplasm]
   Genes: CA264_14415 or CA264_16840

29. Potassium transport via diffusion (extracellular to periplasm)
   Potassium [extracellular space] <-> Potassium [periplasm]
   Genes: CA264_14415 or CA264_16840

30. L-leucine transport via diffusion (extracellular to periplasm)
   L-Leucine [extracellular space] <-> L-Leucine [periplasm]
   Genes: CA264_14415 or CA264_16840

31. L-lysine transport via diffusion (extracellular to periplasm)
   L-Lysine [extracellular space] <-> L-Lysine [periplasm]
   Genes: CA264_14415 or CA264_16840

32. Methanol transport via diffusion (extracellular to periplasm)
   Methanol [extracellular space] <-> Methanol [periplasm]
   Genes: CA264_14415 or CA264_16840 (can also be spontaneous)

33. Magnesium (Mg+2) transport via diffusion (extracellular to periplasm)
   Magnesium [extracellular space] <-> Magnesium [periplasm]
   Genes: CA264_00260 or CA264_14415 or CA264_16840

34. Manganese (Mn+2) transport via diffusion (extracellular to periplasm)
   Manganese [extracellular space] <-> Manganese [periplasm]
   Genes: CA264_14415 or CA264_16840

35. Molybdate transport via diffusion (extracellular to periplasm)
   Molybdate [extracellular space] <-> Molybdate [periplasm]
   Genes: CA264_14415 or CA264_16840

36. Methanesulfonate transport via diffusion (extracellular to periplasm)
   Methanesulfonate [extracellular space] <-> Methanesulfonate [periplasm]
   Genes: CA264_14415 or CA264_16840

37. Sodium transport via diffusion (extracellular to periplasm)
   Sodium [extracellular space] <-> Sodium [periplasm]
   Genes: CA264_14415 or CA264_16840

38. Ammonia transport via diffusion (extracellular to periplasm)
   Ammonium [extracellular space] <-> Ammonium [periplasm]
   Genes: CA264_14415 or CA264_16840 (can also be spontaneous)

39. Nickel transport via diffusion (extracellular to periplasm)
   Nickel [extracellular space] <-> Nickel [periplasm]
   Genes: CA264_14415 or CA264_16840

40. Nitrite transport via diffusion (extracellular to periplasm)
   Nitrite [extracellular space] <-> Nitrite [periplasm]
   Genes: CA264_14415 or CA264_16840

41. Nitrate transport via diffusion (extracellular to periplasm)
   Nitrate [extracellular space] <-> Nitrate [periplasm]
   Genes: CA264_14415 or CA264_16840

42. Oxygen transport via diffusion (extracellular to periplasm)
   O2 [extracellular space] <-> O2 [periplasm]
   Genes: none (spontaneous)

43. Octanoate transport via diffusion (extracellular to periplasm)
   Octanoate (n-C8:0) [extracellular space] <-> Octanoate (n-C8:0) [periplasm]
   Genes: CA264_16545

44. Phosphate transport via diffusion (extracellular to periplasm)
   Phosphate [extracellular space] <-> Phosphate [periplasm]
   Genes: CA264_14415 or CA264_16840

45. Propionate transport via diffusion
   Propionate (n-C3:0) [extracellular space] <-> Propionate (n-C3:0) [periplasm]
   Genes: CA264_14415 or CA264_16840

46. Pyruvate transport via diffusion (extracellular to periplasm)
   Pyruvate [extracellular space] <-> Pyruvate [periplasm]
   Genes: CA264_14415 or CA264_16840

47. Sulfite transport via diffusion (extracellular to periplasm)
   Sulfite [extracellular space] <-> Sulfite [periplasm]
   Genes: CA264_14415 or CA264_16840

48. Sulfate transport via diffusion (extracellular to periplasm)
   Sulfate [extracellular space] <-> Sulfate [periplasm]
   Genes: CA264_14415 or CA264_16840

49. Sulfoaceate transport via diffusion (extracellular to periplasm)
   Sulfoacetate [extracellular space] <-> Sulfoacetate [periplasm]
   Genes: CA264_14415 or CA264_16840

50. Taurine transport via diffusion (extracellular to periplasm)
   Taurine [extracellular space] <-> Taurine [periplasm]
   Genes: CA264_14415 or CA264_16840

51. Thiosulfate transport via diffusion (extracellular to periplasm)
   Thiosulfate [extracellular space] <-> Thiosulfate [periplasm]
   Genes: CA264_14415 or CA264_16840

52. L-valine transport via diffusion (extracellular to periplasm)
   L-Valine [extracellular space] <-> L-Valine [periplasm]
   Genes: CA264_14415 or CA264_16840

53. Zinc (Zn+2) transport via diffusion (extracellular to periplasm)
   Zinc [extracellular space] <-> Zinc [periplasm]
   Genes: CA264_14415 or CA264_16840

Boundary reactions, extracellular space, both ways: L-alanine-D-glutamate-meso-2,6-diaminoheptanedioate; O-Acetyl-L-serine; Adenine; D-Alanyl-D-alanine; N-Acetyl-D-glucosamine(anhydrous)N-Acetylmuramic acid; L-Asparagine; Arsenite; L-Aspartate; Chloramphenicol; L-Carnitine; Hydrogen cyanide; L-Cysteine; Dimethyl sulfoxide; Dimethyl sulfide; Doxorubicin; Fusidic acid; Sn-Glycero-3-phosphoethanolamine; D-Galactose; L-Glutamine; Glycine betaine; Indole; Lactose; D-Methionine; Ornithine; (R)-Pantothenate; Propanal; L-Prolinylglycine; L-Proline; Putrescine; D-Ribose; Salmochelin-SX; D-Tagatose; Thiocyanate; Tetrathionate; Trehalose; Tetracycline; D-Xylose.

Genes: CA264_14415, CA264_16840, CA264_16545, CA264_07495, CA264_17690, CA264_00260

Subsystem: Transport, Outer Membrane Porin